AGORA2 Shigella sonnei Ss046: Cholesterol metabolism
Organism: Shigella sonnei Ss046
4 reactions and 3 genes.

1. Dimethylallyltranstransferase, EC 2.5.1.1
   Dimethylallyl diphosphate + Isopentenyl diphosphate -> Geranyl diphosphate + Diphosphate  (cytosol)
   Genes: unknown gene and g.720.peg.3674 and g.720.peg.3004 and g.720.peg.3674

2. Geranyltranstransferase, EC 2.5.1.10
   Geranyl diphosphate + Isopentenyl diphosphate -> Farnesyl diphosphate + Diphosphate  (cytosol)
   Genes: (unknown gene and g.720.peg.3674 and g.720.peg.3004 and g.720.peg.3674) or g.720.peg.3674

3. Farnesyltranstransferase, EC 2.5.1.29
   Farnesyl diphosphate + Isopentenyl diphosphate -> 2-trans,6-trans,10-trans-geranylgeranyl diphosphate(3-) + Diphosphate  (cytosol)
   Genes: g.720.peg.3004

4. Farnesyltranstransferase (Trans, Trans, Cis-Geranylgeranyl Diphosphate-Generating), EC 2.5.1.-
   Farnesyl diphosphate + Isopentenyl diphosphate -> Diphosphate + trans,trans,cis-Geranylgeranyl diphosphate  (cytosol)
   Genes: g.720.peg.1759

Genes: g.720.peg.3674, g.720.peg.3004, g.720.peg.1759